phosphatidylcholine biosynthesis II in Enterococcus faecalis
Subsystem of KB1 (AGStecher/OMM12-Resource), a genome-scale metabolic model of Enterococcus faecalis. It holds 4 reactions and 1 gene.

1. CDP-choline:1,2-diacyl-sn-glycerol cholinephosphotransferase (rxn05971_c0), EC 2.7.8.2, 2.7.8.16
   CDPcholine + 1,2-Diacyl-sn-glycerol => H+ + CMP + Lecithin  (cytosol)
   Genes: QQR12581_1

2. CDP-choline:1-alkyl-2-acetylglycerol cholinephosphotransferase (rxn06652_c0), EC 2.7.8.2, 2.7.8.16
   CDPcholine + 1-Alkyl-2-acetyl-sn-glycerol <=> H+ + CMP + 2-Acetyl-1-alkyl-sn-glycero-3-phosphocholine  (cytosol)
   Genes: QQR12581_1

3. CMP-N-trimethyl-2-aminoethylphosphonate:1,2-diacylglycerol cholinephosphotransferase (rxn06812_c0), EC 2.7.8.2, 2.7.8.16
   1,2-Diacyl-sn-glycerol + CMP-2-trimethylaminoethylphosphonate <=> H+ + CMP + Diacylglyceryl-2-trimethylaminoethylphosphonate  (cytosol)
   Genes: QQR12581_1

4. rxn07266 (rxn07266_c0), EC 2.7.8.2, 2.7.8.16
   CDPcholine + 1-Alkyl-2-acylglycerol <=> H+ + CMP + 1-Radyl-2-acyl-sn-glycero-3-phosphocholine  (cytosol)
   Genes: QQR12581_1